Pathway: Histidine metabolism - Salmonella enterica subsp. enterica serovar Bovismorbificans
KEGG pathway senb00340
Organism: Salmonella enterica subsp. enterica serovar Bovismorbificans (Prokaryotes > Bacteria > Enterobacteria > Salmonella)
Genes are placed on KEGG's reference pathway by orthology. The organism may not use every step.
Class: Metabolism > Amino acid metabolism

Histidine biosynthesis, PRPP => histidine (module M00026, complete in this genome):
1. 5-Phospho-alpha-D-ribose 1-diphosphate <=> 1-(5-Phospho-D-ribosyl)-ATP. 1-(5-Phospho-D-ribosyl)-ATP + Diphosphate <=> ATP + 5-Phospho-alpha-D-ribose 1-diphosphate (R01071, EC 2.4.2.17). Catalysed by ATP phosphoribosyltransferase: hisG (BN855_21570).
2. 1-(5-Phospho-D-ribosyl)-ATP => Phosphoribosyl-AMP. 1-(5-Phospho-D-ribosyl)-ATP + H2O <=> Phosphoribosyl-AMP + Diphosphate (R04035, EC 3.6.1.31). Catalysed by phosphoribosyl-AMP cyclohydrolase / phosphoribosyl-ATP pyrophosphohydrolase: BN855_21640.
3. Phosphoribosyl-AMP => 5-(5-Phospho-D-ribosylaminoformimino)-1-(5-phosphoribosyl)-imidazole-4-carboxamide. Phosphoribosyl-AMP + H2O <=> 5-(5-Phospho-D-ribosylaminoformimino)-1-(5-phosphoribosyl)-imidazole-4-carboxamide (R04037, EC 3.5.4.19). Catalysed by phosphoribosyl-AMP cyclohydrolase / phosphoribosyl-ATP pyrophosphohydrolase: BN855_21640.
4. 5-(5-Phospho-D-ribosylaminoformimino)-1-(5-phosphoribosyl)-imidazole-4-carboxamide <=> N-(5'-Phospho-D-1'-ribulosylformimino)-5-amino-1-(5''-phospho-D-ribosyl)-4-imidazolecarboxamide (R04640, EC 5.3.1.16). Catalysed by phosphoribosylformimino-5-aminoimidazole carboxamide ribotide isomerase: hisA (BN855_21620).
5. N-(5'-Phospho-D-1'-ribulosylformimino)-5-amino-1-(5''-phospho-D-ribosyl)-4-imidazolecarboxamide => D-erythro-1-(Imidazol-4-yl)glycerol 3-phosphate. N-(5'-Phospho-D-1'-ribulosylformimino)-5-amino-1-(5''-phospho-D-ribosyl)-4-imidazolecarboxamide + L-Glutamine <=> D-erythro-1-(Imidazol-4-yl)glycerol 3-phosphate + 1-(5'-Phosphoribosyl)-5-amino-4-imidazolecarboxamide + L-Glutamate (R04558, EC 4.3.2.10). Catalysed by imidazole glycerol-phosphate synthase subunit HisF: BN855_21630; imidazole glycerol-phosphate synthase subunit HisH: hisH (BN855_21610).
6. D-erythro-1-(Imidazol-4-yl)glycerol 3-phosphate => 3-(Imidazol-4-yl)-2-oxopropyl phosphate. D-erythro-1-(Imidazol-4-yl)glycerol 3-phosphate <=> 3-(Imidazol-4-yl)-2-oxopropyl phosphate + H2O (R03457, EC 4.2.1.19). Catalysed by imidazoleglycerol-phosphate dehydratase / histidinol-phosphatase: hisB (BN855_21600).
7. 3-(Imidazol-4-yl)-2-oxopropyl phosphate <=> L-Histidinol phosphate. L-Histidinol phosphate + 2-Oxoglutarate <=> 3-(Imidazol-4-yl)-2-oxopropyl phosphate + L-Glutamate (R03243, EC 2.6.1.9). Catalysed by histidinol-phosphate aminotransferase: hisC (BN855_21590).
8. L-Histidinol phosphate => L-Histidinol. L-Histidinol phosphate + H2O <=> L-Histidinol + Orthophosphate (R03013, EC 3.1.3.15). Catalysed by imidazoleglycerol-phosphate dehydratase / histidinol-phosphatase: hisB.
9. L-Histidinol => L-Histidinal. L-Histidinol + NAD+ <=> L-Histidinal + NADH + H+ (R03012, EC 1.1.1.23). Catalysed by histidinol dehydrogenase: hisD (BN855_21580).
10. L-Histidinal => L-Histidine. L-Histidinal + H2O + NAD+ <=> L-Histidine + NADH + H+ (R01163, EC 1.1.1.23). Catalysed by histidinol dehydrogenase: hisD.

Histidine degradation, histidine => N-formiminoglutamate => glutamate (module M00045, complete in this genome):
1. L-Histidine => Urocanate. L-Histidine <=> Urocanate + Ammonia (R01168, EC 4.3.1.3). Catalysed by histidine ammonia-lyase: hutH (BN855_7620).
2. Urocanate => 4-Imidazolone-5-propanoate. 4-Imidazolone-5-propanoate <=> Urocanate + H2O (R02914, EC 4.2.1.49). Catalysed by urocanate hydratase: BN855_7610.
3. 4-Imidazolone-5-propanoate => N-Formimino-L-glutamate. 4-Imidazolone-5-propanoate + H2O <=> N-Formimino-L-glutamate (R02288, EC 3.5.2.7). Catalysed by imidazolonepropionase: hutI (BN855_7580).
4. N-Formimino-L-glutamate => N-Formyl-L-glutamate. Reaction R02286. No gene is listed for this step.
5. N-Formyl-L-glutamate => L-Glutamate. Reaction R00525. No gene is listed for this step.
  Alternative to steps 4-5: N-Formimino-L-glutamate => L-Glutamate. N-Formimino-L-glutamate + H2O <=> L-Glutamate + Formamide (R02285, EC 3.5.3.8). Catalysed by formiminoglutamase: hutG (BN855_7590).

Further reactions:
  L-Glutamate + L-Cysteine => gamma-L-Glutamyl-L-cysteine. ATP + L-Glutamate + L-Cysteine <=> ADP + Orthophosphate + gamma-L-Glutamyl-L-cysteine (R00894, EC 6.3.2.2). Catalysed by glutamate---cysteine ligase: gshA (BN855_28590).

Modules complete in this genome:
  Histidine biosynthesis, PRPP => histidine (M00026)
  Histidine degradation, histidine => N-formiminoglutamate => glutamate (M00045)
